One subsystem of AGORA2 Bacillus cereus biovar anthracis str CI, a genome-scale metabolic model of Bacillus cereus biovar anthracis str CI, version 2.01: 4 reactions and 8 genes.

reaction | equation | compartment | EC | gene rule | PMID
Diphosphomevalonate Decarboxylase, Cytosol | (R)-5-Diphosphomevalonate + ATP => ADP + CO2 + Isopentenyl diphosphate + phosphate | cytosol | - | WP_000252611.1 | -
Isopentenyl-Diphosphate D-Isomerase | Isopentenyl diphosphate <=> Dimethylallyl diphosphate | cytosol | 5.3.3.2 | BACI_RS07745 | -
(2E,6E)-farnesyl-diphosphate diphosphate-lyase(alpha-farnesene-forming) | Farnesyl diphosphate <=> alpha-Farnesene + Diphosphate | cytosol | - | BACI_RS07830 or BACI_RS14520 or WP_001269368.1 or WP_001269399.1 | -
Mevalonate Kinase (ATP) Cytosol | ATP + (R)-mevalonate => (R)-5-phosphonatomevalonate(3-) + ADP + H+ | cytosol | - | WP_001246645.1 or BACI_RS03960 | -

Subsystem: Squalene and cholesterol synthesis